Aminoacyl-tRNA biosynthesis - Enterobacter roggenkampii 35734
KEGG pathway ecls00970
Organism: Enterobacter roggenkampii 35734 (Prokaryotes > Bacteria > Enterobacteria > Enterobacter)
The steps and any description are KEGG's general ones. This genome's genes are matched to them by orthology.
Class: Genetic Information Processing > Translation

Reactions:
  L-Tyrosine => L-Tyrosyl-tRNA(Tyr). ATP + L-Tyrosine + tRNA(Tyr) <=> AMP + Diphosphate + L-Tyrosyl-tRNA(Tyr) (R02918, EC 6.1.1.1). Catalysed by tyrosyl-tRNA synthetase: LI67_010660.
  L-Alanine => L-Alanyl-tRNA. ATP + L-Alanine + tRNA(Ala) <=> AMP + Diphosphate + L-Alanyl-tRNA (R03038, EC 6.1.1.7). Catalysed by alanyl-tRNA synthetase: LI67_018725.
  L-Arginine => L-Arginyl-tRNA(Arg). ATP + L-Arginine + tRNA(Arg) <=> AMP + Diphosphate + L-Arginyl-tRNA(Arg) (R03646, EC 6.1.1.19). Catalysed by arginyl-tRNA synthetase: LI67_012230.
  L-Asparagine => L-Asparaginyl-tRNA(Asn). ATP + L-Asparagine + tRNA(Asn) <=> AMP + Diphosphate + L-Asparaginyl-tRNA(Asn) (R03648, EC 6.1.1.22). Catalysed by asparaginyl-tRNA synthetase: LI67_008495.
  L-Cysteine => L-Cysteinyl-tRNA(Cys). ATP + L-Cysteine + tRNA(Cys) <=> AMP + Diphosphate + L-Cysteinyl-tRNA(Cys) (R03650, EC 6.1.1.16). Catalysed by cysteinyl-tRNA synthetase: cysS (LI67_006315).
  L-Glutamine => Glutaminyl-tRNA. ATP + L-Glutamine + tRNA(Gln) <=> AMP + Diphosphate + Glutaminyl-tRNA (R03652, EC 6.1.1.18). Catalysed by glutaminyl-tRNA synthetase: LI67_007155.
  Glycine => Glycyl-tRNA(Gly). ATP + Glycine + tRNA(Gly) <=> AMP + Diphosphate + Glycyl-tRNA(Gly) (R03654, EC 6.1.1.14). Catalysed by glycyl-tRNA synthetase alpha chain: LI67_001795; glycyl-tRNA synthetase beta chain: LI67_001800.
  L-Histidine => L-Histidyl-tRNA(His). ATP + L-Histidine + tRNA(His) <=> AMP + Diphosphate + L-Histidyl-tRNA(His) (R03655, EC 6.1.1.21). Catalysed by histidyl-tRNA synthetase: hisS (LI67_017845).
  L-Isoleucine => L-Isoleucyl-tRNA(Ile). ATP + L-Isoleucine + tRNA(Ile) <=> AMP + Diphosphate + L-Isoleucyl-tRNA(Ile) (R03656, EC 6.1.1.5). Catalysed by isoleucyl-tRNA synthetase: ileS (LI67_004385).
  L-Leucine => L-Leucyl-tRNA. ATP + L-Leucine + tRNA(Leu) <=> AMP + Diphosphate + L-Leucyl-tRNA (R03657, EC 6.1.1.4). Catalysed by leucyl-tRNA synthetase: leuS (LI67_007025).
  L-Lysine => L-Lysyl-tRNA. ATP + L-Lysine + tRNA(Lys) <=> AMP + Diphosphate + L-Lysyl-tRNA (R03658, EC 6.1.1.6). Catalysed by lysyl-tRNA synthetase, class II: lysS (LI67_019500).
  L-Methionine => L-Methionyl-tRNA. ATP + L-Methionine + tRNA(Met) <=> AMP + Diphosphate + L-Methionyl-tRNA (R03659, EC 6.1.1.10). Catalysed by methionyl-tRNA synthetase: metG (LI67_016020).
  L-Methionyl-tRNA + 10-Formyltetrahydrofolate <=> Tetrahydrofolate + N-Formylmethionyl-tRNA (R03940, EC 2.1.2.9). Catalysed by methionyl-tRNA formyltransferase: fmt (LI67_022050).
  L-Phenylalanine => L-Phenylalanyl-tRNA(Phe). ATP + L-Phenylalanine + tRNA(Phe) <=> AMP + Diphosphate + L-Phenylalanyl-tRNA(Phe) (R03660, EC 6.1.1.20). Catalysed by phenylalanyl-tRNA synthetase alpha chain: LI67_010215; phenylalanyl-tRNA synthetase beta chain: pheT (LI67_010220).
  L-Proline => L-Prolyl-tRNA(Pro). ATP + L-Proline + tRNA(Pro) <=> AMP + Diphosphate + L-Prolyl-tRNA(Pro) (R03661, EC 6.1.1.15). Catalysed by prolyl-tRNA synthetase: LI67_005125.
  L-Serine => L-Seryl-tRNA(Ser). ATP + L-Serine + tRNA(Ser) <=> AMP + Diphosphate + L-Seryl-tRNA(Ser) (R03662, EC 6.1.1.11). Catalysed by seryl-tRNA synthetase: LI67_008315.
  L-Threonine => L-Threonyl-tRNA(Thr). ATP + L-Threonine + tRNA(Thr) <=> AMP + Diphosphate + L-Threonyl-tRNA(Thr) (R03663, EC 6.1.1.3). Catalysed by threonyl-tRNA synthetase: thrS (LI67_010195).
  L-Tryptophan => L-Tryptophanyl-tRNA(Trp). ATP + L-Tryptophan + tRNA(Trp) <=> AMP + Diphosphate + L-Tryptophanyl-tRNA(Trp) (R03664, EC 6.1.1.2). Catalysed by tryptophanyl-tRNA synthetase: LI67_003690, LI67_022445.
  L-Valine => L-Valyl-tRNA(Val). ATP + L-Valine + tRNA(Val) <=> AMP + Diphosphate + L-Valyl-tRNA(Val) (R03665, EC 6.1.1.9). Catalysed by valyl-tRNA synthetase: LI67_021550.
  L-Aspartate => L-Aspartyl-tRNA(Asp). tRNA(Asp) + L-Aspartate + ATP <=> L-Aspartyl-tRNA(Asp) + Diphosphate + AMP (R05577, EC 6.1.1.12). Catalysed by aspartyl-tRNA synthetase: LI67_012270.
  L-Glutamate => L-Glutamyl-tRNA(Glu). tRNA(Glu) + L-Glutamate + ATP <=> L-Glutamyl-tRNA(Glu) + Diphosphate + AMP (R05578, EC 6.1.1.17). Catalysed by glutamyl-tRNA synthetase: gltX (LI67_017250).
  L-Serine => L-Seryl-tRNA(Sec). ATP + L-Serine + tRNA(Sec) <=> AMP + Diphosphate + L-Seryl-tRNA(Sec) (R08218, EC 6.1.1.11). Catalysed by seryl-tRNA synthetase: LI67_008315.
  L-Seryl-tRNA(Sec) => L-Selenocysteinyl-tRNA(Sec). L-Seryl-tRNA(Sec) + Selenophosphoric acid <=> L-Selenocysteinyl-tRNA(Sec) + Orthophosphate (R08219, EC 2.9.1.1). Catalysed by L-seryl-tRNA(Ser) seleniumtransferase: LI67_003465, LI67_001645.

Other genes on the map:
  LI67_017230: tRNA-Ala [K14218]
  LI67_005170: tRNA-Ala [K14218]
  LI67_023255: tRNA-Ala [K14218]
  LI67_023665: tRNA-Ala [K14218]
  LI67_017235: tRNA-Ala [K14218]
  LI67_018695: tRNA-Arg [K14219]
  LI67_016880: tRNA-Arg [K14219]
  LI67_006390: tRNA-Arg [K14219]
  LI67_023505: tRNA-Arg [K14219]
  LI67_018700: tRNA-Arg [K14219]
  LI67_018705: tRNA-Arg [K14219]
  LI67_018710: tRNA-Arg [K14219]
  LI67_011495: tRNA-Asn [K14220]
  LI67_011505: tRNA-Asn [K14220]
  LI67_011530: tRNA-Asn [K14220]
  LI67_011565: tRNA-Asn [K14220]
  LI67_005185: tRNA-Asp [K14221]
  LI67_005240: tRNA-Asp [K14221]
  LI67_023650: tRNA-Asp [K14221]
  LI67_011930: tRNA-Cys [K14222]
  LI67_007095: tRNA-Gln [K14223]
  LI67_007105: tRNA-Gln [K14223]
  LI67_007110: tRNA-Gln [K14223]
  LI67_007090: tRNA-Gln [K14223]
  LI67_002785: tRNA-Glu [K14224]
  LI67_018200: tRNA-Glu [K14224]
  LI67_022000: tRNA-Glu [K14224]
  LI67_024390: tRNA-Glu [K14224]
  LI67_019485: tRNA-Gly [K14225]
  LI67_003080: tRNA-Gly [K14225]
  LI67_003085: tRNA-Gly [K14225]
  LI67_003090: tRNA-Gly [K14225]
  LI67_011925: tRNA-Gly [K14225]
  LI67_001935: tRNA-Gly [K14225]
  LI67_023500: tRNA-His [K14226]
  LI67_005165: tRNA-Ile [K14227]
  LI67_023260: tRNA-Ile [K14227]
  LI67_023670: tRNA-Ile [K14227]
  LI67_003610: tRNA-Leu [K14228]
  LI67_007115: tRNA-Leu [K14228]
  LI67_011935: tRNA-Leu [K14228]
  LI67_004130: tRNA-Leu [K14228]
  LI67_004135: tRNA-Leu [K14228]
  LI67_004140: tRNA-Leu [K14228]
  LI67_023495: tRNA-Leu [K14228]
  LI67_021340: tRNA-Leu [K14228]
  LI67_007390: tRNA-Lys [K14229]
  LI67_007400: tRNA-Lys [K14229]
  LI67_007405: tRNA-Lys [K14229]
  LI67_007410: tRNA-Lys [K14229]
  LI67_017270: tRNA-Lys [K14229]
  LI67_007100: tRNA-Met [K14230]
  LI67_007120: tRNA-Met [K14230]
  LI67_019240: tRNA-Met [K14230]
  LI67_019245: tRNA-Met [K14230]
  LI67_019250: tRNA-Met [K14230]
  LI67_020845: tRNA-Met [K14230]
  LI67_021330: tRNA-Met [K14230]
  LI67_002915: tRNA-Phe [K14231]
  LI67_019885: tRNA-Phe [K14231]
  LI67_016355: tRNA-Pro [K14232]
  LI67_023490: tRNA-Pro [K14232]
  LI67_001890: tRNA-Pro [K14232]
  LI67_018715: tRNA-Ser [K14233]
  LI67_009335: tRNA-Ser [K14233]
  LI67_009000: tRNA-Ser [K14233]
  LI67_009035: tRNA-Ser [K14233]
  LI67_009315: tRNA-Ser [K14233]
  LI67_005380: tRNA-Thr [K14234]
  LI67_001925: tRNA-Thr [K14234]
  LI67_001940: tRNA-Thr [K14234]
  LI67_021985: tRNA-Thr [K14234]
  LI67_023645: tRNA-Trp [K14235]
  LI67_001930: tRNA-Tyr [K14236]
  LI67_013150: tRNA-Tyr [K14236]
  LI67_013155: tRNA-Tyr [K14236]
  LI67_010515: tRNA-Val [K14237]
  LI67_010510: tRNA-Val [K14237]
  LI67_007395: tRNA-Val [K14237]
  LI67_017255: tRNA-Val [K14237]
  LI67_017260: tRNA-Val [K14237]
  LI67_017265: tRNA-Val [K14237]
  LI67_001345: tRNA-Sec [K14238]

Compounds on the reference map, across all species:
L-Glutamate; Glycine; L-Alanine; L-Lysine; L-Aspartate; L-Arginine; L-Glutamine; L-Serine; L-Methionine; L-Tryptophan; L-Phenylalanine; L-Tyrosine; L-Cysteine; Tetrahydrofolate; L-Leucine; L-Histidine; L-Proline; L-Asparagine; L-Valine; L-Threonine; 10-Formyltetrahydrofolate; L-Isoleucine; L-Alanyl-tRNA; O-Phospho-L-serine; L-Lysyl-tRNA; L-Leucyl-tRNA; L-Arginyl-tRNA(Arg); Glutaminyl-tRNA; Glycyl-tRNA(Gly); L-Methionyl-tRNA; L-Seryl-tRNA(Ser); L-Valyl-tRNA(Val); L-Prolyl-tRNA(Pro); L-Tyrosyl-tRNA(Tyr); L-Aspartyl-tRNA(Asp); L-Glutamyl-tRNA(Glu); L-Histidyl-tRNA(His); L-Threonyl-tRNA(Thr); L-Cysteinyl-tRNA(Cys); L-Isoleucyl-tRNA(Ile); N-Formylmethionyl-tRNA; L-Asparaginyl-tRNA(Asn); L-Phenylalanyl-tRNA(Phe); L-Tryptophanyl-tRNA(Trp); L-Glutamyl-tRNA(Gln); L-Aspartyl-tRNA(Asn); L-Seryl-tRNA(Sec); L-Selenocysteinyl-tRNA(Sec); L-Pyrrolysine; O-Phosphoseryl-tRNA(Sec); O-Phosphoseryl-tRNA(Cys); L-Pyrrolysyl-tRNA(Pyl)

Related pathways:
  Alanine, aspartate and glutamate metabolism; Glycine, serine and threonine metabolism; Cysteine and methionine metabolism; Valine, leucine and isoleucine biosynthesis; Lysine biosynthesis; Arginine and proline metabolism; Histidine metabolism; Tryptophan metabolism; Phenylalanine, tyrosine and tryptophan biosynthesis
